203.100 (emmamglass/Bacterial_Pathogens_GENRE_Database): Chlorocyclohexane and chlorobenzene degradation
Organism: Campylobacter rectus
5 reactions and 3 genes.
The model file names no subsystems; reactions are grouped by the subsystem or pathway that their identifiers have in BiGG, VMH, KEGG or MetaCyc, so a group may be only a fragment of its pathway.
The model names genes by KEGG entries, such as llu:AKJ09_01258. These are probably homologs, not this organism's own genes.

- trans-4-Carboxymethylenebut-2-en-4-olide + H2O <=> Maleylacetate + H+ in the cytosol. 4-carboxymethylenebut-2-en-4-olide lactonohydrolase (EC 3.1.1.45), encoded by llu:AKJ09_01258 or xba:C7S18_18470 or crx:CRECT_1630.
- 4-Carboxymethylenebut-2-en-4-olide + H2O <=> H+ + Maleylacetate in the cytosol. 4-Carboxymethylenebut-2-en-4-olide lactonohydrolase (EC 3.1.1.45), encoded by llu:AKJ09_01258 or xba:C7S18_18470 or crx:CRECT_1630.
- 2,5-Dichloro-carboxymethylenebut-2-en-4-olide + H2O => 2,5-Dichloro-4-oxohex-2-enedioate + H+ in the cytosol. 4-carboxymethylenebut-2-en-4-olide lactonohydrolase (EC 3.1.1.45), encoded by llu:AKJ09_01258 or xba:C7S18_18470 or crx:CRECT_1630.
- 2,3,5-Trichlorodienelactone + H2O => 2,3,5-Trichloromaleylacetate + H+ in the cytosol. 2,3,5-trichlorodienelactone lactonohydrolase (EC 3.1.1.45), encoded by llu:AKJ09_01258 or xba:C7S18_18470 or crx:CRECT_1630.
- Protoanemonin + H2O <=> cis-Acetylacrylate + H+ in the cytosol. Protoanemonin lactonohydrolase (EC 3.1.1.45), encoded by llu:AKJ09_01258 or xba:C7S18_18470 or crx:CRECT_1630.

Genes: llu:AKJ09_01258, xba:C7S18_18470, crx:CRECT_1630